A KEGG organism pathway
Organism: Curtobacterium sp. TC1 (Prokaryotes > Bacteria > Actinomycetota > Curtobacterium)
The steps and any description are KEGG's general ones. This genome's genes are matched to them by orthology.
Only part of this genome's gene assignments is listed here.

Reactions:
* 5'-Phosphoribosyl-N-formylglycinamide => 2-(Formamido)-N1-(5'-phosphoribosyl)acetamidine. ATP + 5'-Phosphoribosyl-N-formylglycinamide + L-Glutamine + H2O <=> ADP + Orthophosphate + 2-(Formamido)-N1-(5'-phosphoribosyl)acetamidine + L-Glutamate (R04463, EC 6.3.5.3). Catalysed by phosphoribosylformylglycinamidine synthase subunit PurL: purL (KZI27_04510).
* 2-(Formamido)-N1-(5'-phosphoribosyl)acetamidine => Aminoimidazole ribotide. ATP + 2-(Formamido)-N1-(5'-phosphoribosyl)acetamidine <=> ADP + Orthophosphate + Aminoimidazole ribotide (R04208, EC 6.3.3.1). Catalysed by phosphoribosylformylglycinamidine cyclo-ligase: purM (KZI27_04625).
* Xanthosine 5'-phosphate => GMP. ATP + Xanthosine 5'-phosphate + Ammonia <=> AMP + Diphosphate + GMP (R01230, EC 6.3.5.2). Catalysed by GMP synthase (glutamine-hydrolysing): guaA (KZI27_18520).
* Xanthosine 5'-phosphate => GMP. ATP + Xanthosine 5'-phosphate + L-Glutamine + H2O <=> AMP + Diphosphate + GMP + L-Glutamate (R01231, EC 6.3.5.2). Catalysed by GMP synthase (glutamine-hydrolysing): guaA.
* Hypoxanthine => IMP. IMP + Diphosphate <=> Hypoxanthine + 5-Phospho-alpha-D-ribose 1-diphosphate (R01132, EC 2.4.2.8). Catalysed by hypoxanthine phosphoribosyltransferase: hpt (KZI27_02065).
* Xanthine => Xanthosine 5'-phosphate. Xanthosine 5'-phosphate + Diphosphate <=> Xanthine + 5-Phospho-alpha-D-ribose 1-diphosphate (R02142, EC 2.4.2.8). Catalysed by hypoxanthine phosphoribosyltransferase: hpt.
* Guanine => GMP. GMP + Diphosphate <=> Guanine + 5-Phospho-alpha-D-ribose 1-diphosphate (R01229, EC 2.4.2.8). Catalysed by hypoxanthine phosphoribosyltransferase: hpt.
* alpha-D-Ribose 1-phosphate <=> D-Ribose 5-phosphate (R01057, EC 5.4.2.2). Catalysed by phosphoglucomutase: pgm (KZI27_04925).

This pathway is Purine metabolism - Curtobacterium sp. TC1.
KEGG pathway curo00230
Class: Metabolism > Nucleotide metabolism

Modules complete in this genome:
* De novo purine biosynthesis, PRPP + glutamine => IMP (M00048)
